Valine, leucine, and isoleucine metabolism in an organism or community that the file does not name
Subsystem of iGC535_HighFructose (cristalzucsd/Nitrosomonaseuropaea), a genome-scale metabolic model of an organism or community that the file does not name. It holds 15 reactions and 10 genes.
The model file names no subsystems; reactions are grouped by the subsystem or pathway that their identifiers have in BiGG, VMH, KEGG or MetaCyc, so a group may be only a fragment of its pathway.

reaction | equation | compartment | EC | gene rule | PMID
ACLS: Acetolactate synthase | H+ + 2 Pyruvate -> (S)-2-Acetolactate + CO2 | cytosol | 2.2.1.6 | ALW85_RS06895 and ALW85_RS06900 | -
KARA1: Ketol-acid reductoisomerase (2,3-dihydroxy-3-methylbutanoate) | (R)-2,3-Dihydroxy-3-methylbutanoate + NADP+ <-> (S)-2-Acetolactate + H+ + NADPH | cytosol | 1.1.1.383, 1.1.1.86 | ALW85_RS06890 | -
DHAD1: Dihydroxy-acid dehydratase (2,3-dihydroxy-3-methylbutanoate) | (R)-2,3-Dihydroxy-3-methylbutanoate -> 3-Methyl-2-oxobutanoate + H2O | cytosol | 4.2.1.9 | ALW85_RS00570 | -
IPPS: 2-isopropylmalate synthase | 3-Methyl-2-oxobutanoate + Acetyl-CoA + H2O -> 3-Carboxy-3-hydroxy-4-methylpentanoate + CoA + H+ | cytosol | 2.3.3.13 | ALW85_RS06875 | -
IPPMIb: 2-isopropylmalate hydratase | 2-Isopropylmaleate + H2O <-> 3-Carboxy-3-hydroxy-4-methylpentanoate | cytosol | 4.2.1.33 | (ALW85_RS03580 and ALW85_RS03590) or ALW85_RS03595 | -
VALTA: Valine transaminase | 2-Oxoglutarate + L-Valine <-> 3-Methyl-2-oxobutanoate + L-Glutamate | cytosol | 2.6.1.42, 2.6.1.6 | ALW85_RS09855 | -
ILETA: Isoleucine transaminase | 2-Oxoglutarate + L-Isoleucine <-> (S)-3-Methyl-2-oxopentanoate + L-Glutamate | cytosol | 2.6.1.42 | ALW85_RS09855 | -
LEUTAi: Leucine transaminase (irreversible) | 4-Methyl-2-oxopentanoate + L-Glutamate -> 2-Oxoglutarate + L-Leucine | cytosol | 2.6.1.42, 2.6.1.6, 2.6.1.67 | ALW85_RS09855 | -
IPMD: 3-isopropylmalate dehydrogenase | 3-Carboxy-2-hydroxy-4-methylpentanoate + NAD+ -> 3-Carboxy-4-methyl-2-oxopentanoate + H+ + NADH | cytosol | 1.1.1.85 | ALW85_RS03595 | -
OMCDC: 2-Oxo-4-methyl-3-carboxypentanoate decarboxylation | 3-Carboxy-4-methyl-2-oxopentanoate + H+ -> 4-Methyl-2-oxopentanoate + CO2 | cytosol | 1.1.1.85 | ALW85_RS03595 | -
IPPMIa: 3-isopropylmalate dehydratase | 3-Carboxy-2-hydroxy-4-methylpentanoate <-> 2-Isopropylmaleate + H2O | cytosol | 4.2.1.33 | (ALW85_RS03580 and ALW85_RS03590) or ALW85_RS03595 | -
THRD_L: L-threonine deaminase | L-Threonine -> 2-Oxobutanoate + Ammonium | cytosol | 4.3.1.19 | ALW85_RS03660 | -
ACHBS: 2-aceto-2-hydroxybutanoate synthase | 2-Oxobutanoate + H+ + Pyruvate -> (S)-2-Aceto-2-hydroxybutanoate + CO2 | cytosol | 2.2.1.6 | ALW85_RS06895 and ALW85_RS06900 | -
KARA2: Ketol-acid reductoisomerase (2-Acetolactate) | (S)-2-Aceto-2-hydroxybutanoate + H+ + NADPH <-> (R)-2,3-Dihydroxy-3-methylpentanoate + NADP+ | cytosol | 1.1.1.86 | ALW85_RS06890 | -
DHAD2: Dihydroxy-acid dehydratase (2,3-dihydroxy-3-methylpentanoate) | (R)-2,3-Dihydroxy-3-methylpentanoate -> (S)-3-Methyl-2-oxopentanoate + H2O | cytosol | 4.2.1.9 | ALW85_RS00570 | -